One subsystem of B_bin.2 (SizheQiu/OralMicroIX), a genome-scale metabolic model of an organism or community that the file does not name: 15 reactions and 17 genes.
The model file names no subsystems; reactions are grouped by the subsystem or pathway that their identifiers have in BiGG, VMH, KEGG or MetaCyc, so a group may be only a fragment of its pathway.

- D-Glycerate 2-phosphate <-> H2O + Phosphoenolpyruvate in the cytosol. Enolase (EC 4.2.1.11), encoded by k141_518944_length_8656_cov_10_0000_6.
- D-Glucose 1-phosphate + H2O -> D-Glucose + Phosphate in the cytosol. Glucose-1-phosphatase (EC 3.1.3.10), encoded by k141_1048268_length_102971_cov_9_9961_12.
- CoA + NAD+ + Pyruvate -> Acetyl-CoA + CO2 + NADH in the cytosol. Pyruvate dehydrogenase (EC 1.2.1.51, 1.2.4.1, 1.8.1.4, 2.3.1.12), encoded by k141_327008_length_7910_cov_8_3943_6.
- GTP + Oxaloacetate -> CO2 + GDP + Phosphoenolpyruvate in the cytosol. Phosphoenolpyruvate carboxykinase (GTP) (EC 4.1.1.32), encoded by k141_1909726_length_10124_cov_11_0000_6.
- D-Glucose 1-phosphate <-> Alpha-D-glucose 6 phosphate in the cytosol. Phosphoglucomutase (EC 5.4.2.2, 5.4.2.5), encoded by k141_2339587_length_24079_cov_9_9917_24 or k141_3003755_length_39704_cov_10_9418_6.
- Alpha-D-glucose 6 phosphate <-> D-Fructose 6-phosphate in the cytosol. Glucose-6-phosphateisomerase,glycosome, encoded by k141_3003755_length_39704_cov_10_9418_11.
- ATP + D-Fructose 6-phosphate -> ADP + D-Fructose 1,6-bisphosphate + H+ in the cytosol. Phosphofructokinase (EC 2.7.1.11), encoded by k141_3463107_length_31274_cov_9_0000_12.
- D-Fructose 1,6-bisphosphate <-> Dihydroxyacetone phosphate + Glyceraldehyde 3-phosphate in the cytosol. Fructose-bisphosphate aldolase (EC 4.1.2.13), encoded by k141_1180226_length_12366_cov_17_3607_6.
- Dihydroxyacetone phosphate <-> Glyceraldehyde 3-phosphate in the cytosol. Triose-phosphate isomerase (EC 5.3.1.1), encoded by k141_518944_length_8656_cov_10_0000_7 or k141_518944_length_8656_cov_10_0000_8.
- Glyceraldehyde 3-phosphate + NAD+ + Phosphate <-> 3-Phospho-D-glyceroyl phosphate + H+ + NADH in the cytosol. Glyceraldehyde-3-phosphate dehydrogenase (EC 1.2.1.12, 1.2.1.59), encoded by k141_518944_length_8656_cov_10_0000_9.
- 3-Phospho-D-glycerate + ATP <-> 3-Phospho-D-glyceroyl phosphate + ADP in the cytosol. Phosphoglycerate kinase (EC 2.7.2.3), encoded by k141_518944_length_8656_cov_10_0000_8.
- D-Fructose 1,6-bisphosphate + H2O -> D-Fructose 6-phosphate + Phosphate in the cytosol. Fructose-bisphosphatase (EC 3.1.3.11), encoded by k141_1048268_length_102971_cov_9_9961_12 or k141_3166648_length_13857_cov_9_0000_8.
- D-Glucose 6-phosphate <-> D-Fructose 6-phosphate in the cytosol. Glucose-6-phosphate isomerase (EC 5.3.1.9), encoded by k141_3003755_length_39704_cov_10_9418_11.
- D-Glycerate 2-phosphate <-> 3-Phospho-D-glycerate in the cytosol. Phosphoglycerate mutase (EC 5.4.2.1, 5.4.2.11, 5.4.2.12), encoded by k141_1528253_length_17532_cov_8_0000_2 or k141_327008_length_7910_cov_8_3943_3.
- CoA + 2 Oxidized ferredoxin + Pyruvate -> Acetyl-CoA + CO2 + 2 Reduced ferredoxin + H+ in the cytosol. Pyruvate-ferredoxin oxidoreductase (EC 1.2.7.1, 1.2.7.11), encoded by k141_1197126_length_19099_cov_11_0000_10 and k141_2339587_length_24079_cov_9_9917_12.

Genes: k141_518944_length_8656_cov_10_0000_6, k141_1180226_length_12366_cov_17_3607_6, k141_1048268_length_102971_cov_9_9961_12, k141_3166648_length_13857_cov_9_0000_8, k141_518944_length_8656_cov_10_0000_9, k141_327008_length_7910_cov_8_3943_6, k141_1909726_length_10124_cov_11_0000_6, k141_3463107_length_31274_cov_9_0000_12, k141_2339587_length_24079_cov_9_9917_24, k141_3003755_length_39704_cov_10_9418_6, k141_3003755_length_39704_cov_10_9418_11, k141_518944_length_8656_cov_10_0000_8, k141_1528253_length_17532_cov_8_0000_2, k141_327008_length_7910_cov_8_3943_3, k141_1197126_length_19099_cov_11_0000_10, k141_2339587_length_24079_cov_9_9917_12, k141_518944_length_8656_cov_10_0000_7

Subsystem: Glycolysis / Gluconeogenesis